Model Exported from COBRA Toolbox (hongzhonglu/yeast_GEM_multi_omics_analysis): Transport [c, ce]
Organism: Saccharomyces cerevisiae S288C
31 reactions and 8 genes.

1. (1->3)-beta-D-glucan transport
   (1->3)-beta-D-glucan (s_0001) ⇌ (1->3)-beta-D-glucan (s_0002)  (cytoplasm)

2. choline transport
   choline (s_0511) ⇌ choline (s_0512)  (cytoplasm)
   Genes: HNM1 [YGL077C] or PNS1 [YOR161C]

3. ATP transport, cytoplasm-cell envelope
   ATP (s_0434) ⇌ ATP (s_2856)  (cytoplasm)

4. ADP transport, cytoplasm-cell envelope
   ADP (s_0394) ⇌ ADP (s_3324)  (cytoplasm)

5. H+ transport, cytoplasm-cell envelope
   H+ (s_0794) ⇌ H+ (s_0793)  (cytoplasm)

6. H2O transport, cytoplasm-cell envelope
   H2O (s_0803) ⇌ H2O (s_3449)  (cytoplasm)
   Genes: AQY2 [YLL052C] or YLL053C or AQY1 [YPR192W]

7. phosphate transport, cytoplasm-cell envelope
   phosphate (s_1322) ⇌ phosphate (s_3536)  (cytoplasm)
   Genes: PHO87 [YCR037C] or PHO90 [YJL198W] or PHO84 [YML123C]

8. palmitate transport, cell envelope-cytoplasm
   palmitate (s_3463) ⇌ palmitate (s_1286)  (cytoplasm)

9. palmitoleate transport, cell envelope-cytoplasm
   palmitoleate (s_3451) ⇌ palmitoleate (s_1293)  (cytoplasm)

10. stearate transport, cell envelope-cytoplasm
   stearate (s_3464) ⇌ stearate (s_1449)  (cytoplasm)

11. oleate transport, cell envelope-cytoplasm
   oleate (s_3459) ⇌ oleate (s_1260)  (cytoplasm)

12. icosanoyl-CoA transport, cell envelope-cytoplasm
   icosanoyl-CoA (s_2861) ⇌ icosanoyl-CoA (s_2878)  (cytoplasm)

13. docosanoyl-CoA transport, cell envelope-cytoplasm
   docosanoyl-CoA (s_2863) ⇌ docosanoyl-CoA (s_2880)  (cytoplasm)

14. tetracosanoyl-CoA transport, cell envelope-cytoplasm
   tetracosanoyl-CoA (s_2865) ⇌ tetracosanoyl-CoA (s_1479)  (cytoplasm)

15. hexacosanoyl-CoA transport, cell envelope-cytoplasm
   hexacosanoyl-CoA (s_2867) ⇌ hexacosanoyl-CoA (s_0816)  (cytoplasm)

16. 1-phosphatidyl-1D-myo-inositol 4,5-bisphosphate (1-16:0, 2-16:1) transport, cell envelope-cytoplasm
   1-phosphatidyl-1D-myo-inositol 4,5-bisphosphate (1-16:0, 2-16:1) (s_3408) ⇌ 1-phosphatidyl-1D-myo-inositol 4,5-bisphosphate (1-16:0, 2-16:1) (s_3496)  (cytoplasm)

17. 1-phosphatidyl-1D-myo-inositol 4,5-bisphosphate (1-16:1, 2-16:1) transport, cell envelope-cytoplasm
   1-phosphatidyl-1D-myo-inositol 4,5-bisphosphate (1-16:1, 2-16:1) (s_3409) ⇌ 1-phosphatidyl-1D-myo-inositol 4,5-bisphosphate (1-16:1, 2-16:1) (s_3499)  (cytoplasm)

18. 1-phosphatidyl-1D-myo-inositol 4,5-bisphosphate (1-18:0, 2-16:1) transport, cell envelope-cytoplasm
   1-phosphatidyl-1D-myo-inositol 4,5-bisphosphate (1-18:0, 2-16:1) (s_3410) ⇌ 1-phosphatidyl-1D-myo-inositol 4,5-bisphosphate (1-18:0, 2-16:1) (s_3501)  (cytoplasm)

19. 1-phosphatidyl-1D-myo-inositol 4,5-bisphosphate (1-18:1, 2-16:1) transport, cell envelope-cytoplasm
   1-phosphatidyl-1D-myo-inositol 4,5-bisphosphate (1-18:1, 2-16:1) (s_3411) ⇌ 1-phosphatidyl-1D-myo-inositol 4,5-bisphosphate (1-18:1, 2-16:1) (s_3503)  (cytoplasm)

20. 1-phosphatidyl-1D-myo-inositol 4,5-bisphosphate (1-16:0, 2-18:1) transport, cell envelope-cytoplasm
   1-phosphatidyl-1D-myo-inositol 4,5-bisphosphate (1-16:0, 2-18:1) (s_3412) ⇌ 1-phosphatidyl-1D-myo-inositol 4,5-bisphosphate (1-16:0, 2-18:1) (s_3505)  (cytoplasm)

21. 1-phosphatidyl-1D-myo-inositol 4,5-bisphosphate (1-16:1, 2-18:1) transport, cell envelope-cytoplasm
   1-phosphatidyl-1D-myo-inositol 4,5-bisphosphate (1-16:1, 2-18:1) (s_3413) ⇌ 1-phosphatidyl-1D-myo-inositol 4,5-bisphosphate (1-16:1, 2-18:1) (s_3507)  (cytoplasm)

22. 1-phosphatidyl-1D-myo-inositol 4,5-bisphosphate (1-18:0, 2-18:1) transport, cell envelope-cytoplasm
   1-phosphatidyl-1D-myo-inositol 4,5-bisphosphate (1-18:0, 2-18:1) (s_3414) ⇌ 1-phosphatidyl-1D-myo-inositol 4,5-bisphosphate (1-18:0, 2-18:1) (s_3509)  (cytoplasm)

23. 1-phosphatidyl-1D-myo-inositol 4,5-bisphosphate (1-18:1, 2-18:1) transport, cell envelope-cytoplasm
   1-phosphatidyl-1D-myo-inositol 4,5-bisphosphate (1-18:1, 2-18:1) (s_3415) ⇌ 1-phosphatidyl-1D-myo-inositol 4,5-bisphosphate (1-18:1, 2-18:1) (s_3511)  (cytoplasm)

24. 1-phosphatidyl-1D-myo-inositol 4-phosphate (1-16:0, 2-16:1) transport, cell envelope-cytoplasm
   1-phosphatidyl-1D-myo-inositol 4-phosphate (1-16:0, 2-16:1) (s_3325) ⇌ 1-phosphatidyl-1D-myo-inositol 4-phosphate (1-16:0, 2-16:1) (s_3576)  (cytoplasm)

25. 1-phosphatidyl-1D-myo-inositol 4-phosphate (1-16:1, 2-16:1) transport, cell envelope-cytoplasm
   1-phosphatidyl-1D-myo-inositol 4-phosphate (1-16:1, 2-16:1) (s_3327) ⇌ 1-phosphatidyl-1D-myo-inositol 4-phosphate (1-16:1, 2-16:1) (s_3577)  (cytoplasm)

26. 1-phosphatidyl-1D-myo-inositol 4-phosphate (1-18:0, 2-16:1) transport, cell envelope-cytoplasm
   1-phosphatidyl-1D-myo-inositol 4-phosphate (1-18:0, 2-16:1) (s_3329) ⇌ 1-phosphatidyl-1D-myo-inositol 4-phosphate (1-18:0, 2-16:1) (s_3578)  (cytoplasm)

27. 1-phosphatidyl-1D-myo-inositol 4-phosphate (1-18:1, 2-16:1) transport, cell envelope-cytoplasm
   1-phosphatidyl-1D-myo-inositol 4-phosphate (1-18:1, 2-16:1) (s_3331) ⇌ 1-phosphatidyl-1D-myo-inositol 4-phosphate (1-18:1, 2-16:1) (s_3579)  (cytoplasm)

28. 1-phosphatidyl-1D-myo-inositol 4-phosphate (1-16:0, 2-18:1) transport, cell envelope-cytoplasm
   1-phosphatidyl-1D-myo-inositol 4-phosphate (1-16:0, 2-18:1) (s_3333) ⇌ 1-phosphatidyl-1D-myo-inositol 4-phosphate (1-16:0, 2-18:1) (s_3580)  (cytoplasm)

29. 1-phosphatidyl-1D-myo-inositol 4-phosphate (1-16:1, 2-18:1) transport, cell envelope-cytoplasm
   1-phosphatidyl-1D-myo-inositol 4-phosphate (1-16:1, 2-18:1) (s_3335) ⇌ 1-phosphatidyl-1D-myo-inositol 4-phosphate (1-16:1, 2-18:1) (s_3581)  (cytoplasm)

30. 1-phosphatidyl-1D-myo-inositol 4-phosphate (1-18:0, 2-18:1) transport, cell envelope-cytoplasm
   1-phosphatidyl-1D-myo-inositol 4-phosphate (1-18:0, 2-18:1) (s_3337) ⇌ 1-phosphatidyl-1D-myo-inositol 4-phosphate (1-18:0, 2-18:1) (s_3582)  (cytoplasm)

31. 1-phosphatidyl-1D-myo-inositol 4-phosphate (1-18:1, 2-18:1) transport, cell envelope-cytoplasm
   1-phosphatidyl-1D-myo-inositol 4-phosphate (1-18:1, 2-18:1) (s_3339) ⇌ 1-phosphatidyl-1D-myo-inositol 4-phosphate (1-18:1, 2-18:1) (s_3583)  (cytoplasm)